Tyrosine metabolism in Ruminococcaceae nov ERR2230059
Subsystem of AGORA2 Ruminococcaceae nov ERR2230059, a genome-scale metabolic model of Ruminococcaceae nov ERR2230059, version 2.01. It holds 3 reactions and 6 genes.

reaction | equation | compartment | EC | gene rule | PMID
prephenate dehydrogenase | NAD+ + Prephenate => 3-(4-hydroxyphenyl)pyruvate + CO2 + NADH | cytosol | 1.3.1.12 | ERR2230059.contigs.RAST.CDS.774 | -
Tyrosine Transaminase | 2-Oxoglutarate + L-tyrosine <=> 3-(4-hydroxyphenyl)pyruvate + L-glutamate | cytosol | 2.6.1.1, 2.6.1.5, 2.6.1.57, 2.6.1.9 | (ERR2230059.contigs.RAST.CDS.2381 or ERR2230059.contigs.RAST.CDS.1069) or ((ERR2230059.contigs.RAST.CDS.1002 or ERR2230059.contigs.RAST.CDS.152 or ERR2230059.contigs.RAST.CDS.2397) and unknown gene) | -
PrephenateNADP+ oxidoreductase(decarboxylating) | NADP+ + Prephenate => 3-(4-hydroxyphenyl)pyruvate + CO2 + NADPH | cytosol | 1.3.1.13 | ERR2230059.contigs.RAST.CDS.774 | -

Genes: ERR2230059.contigs.RAST.CDS.774, ERR2230059.contigs.RAST.CDS.2381, ERR2230059.contigs.RAST.CDS.1069, ERR2230059.contigs.RAST.CDS.1002, ERR2230059.contigs.RAST.CDS.152, ERR2230059.contigs.RAST.CDS.2397